One subsystem of KBase model GCF_000025845.1, a genome-scale metabolic model of Mycoplasma crocodyli MP145: 36 reactions and 12 genes.
The model file names no subsystems; reactions are grouped by the subsystem or pathway that their identifiers have in BiGG, VMH, KEGG or MetaCyc, so a group may be only a fragment of its pathway.

1. ATP:AMP phosphotransferase, EC 2.7.4.3
   ATP + AMP + H+ <-> 2 ADP  (cytosol)
   Genes: MCRO_RS00725
   KEGG R00127

2. rxn04457
   5-Hydroxy-2-oxo-4-ureido-2,5-dihydro-1H-imidazole-5-carboxylate -> CO2 + (R)-Allantoin  (cytosol)
   KEGG R06605

3. Adenosine 5'-monophosphate phosphohydrolase, EC 3.1.3.5
   H2O + AMP -> Phosphate + Adenosine  (cytosol)
   Genes: MCRO_RS00765
   KEGG R00183

4. Adenosine:phosphate alpha-D-ribosyltransferase, EC 2.4.2.1
   Phosphate + Adenosine <-> Adenine + Ribose 1-phosphate  (cytosol)
   Genes: MCRO_RS01200
   KEGG R01561

5. AMP:diphosphate phospho-D-ribosyltransferase, EC 2.4.2.7, 2.4.2.8
   PRPP + Adenine -> PPi + AMP + H+  (cytosol)
   Genes: MCRO_RS00085
   KEGG R00190

6. Deoxyadenosine:orthophosphate ribosyltransferase, EC 2.4.2.1
   Phosphate + Deoxyadenosine <-> Adenine + deoxyribose-1-phosphate  (cytosol)
   Genes: MCRO_RS01200
   KEGG R02557

7. Deoxyguanosine:orthophosphate ribosyltransferase, EC 2.4.2.1, 2.4.2.4
   Phosphate + Deoxyguanosine <-> Guanine + deoxyribose-1-phosphate  (cytosol)
   Genes: MCRO_RS01200
   KEGG R01969

8. guanosine:phosphate alpha-D-ribosyltransferase, EC 2.4.2.1, 2.4.2.15
   Phosphate + Guanosine <-> Guanine + Ribose 1-phosphate  (cytosol)
   Genes: MCRO_RS01200
   KEGG R02147

9. GMP:diphosphate 5-phospho-alpha-D-ribosyltransferase, EC 2.4.2.22, 2.4.2.7, 2.4.2.8
   PRPP + Guanine -> PPi + H+ + GMP  (cytosol)
   Genes: MCRO_RS01075
   KEGG R01229

10. Guanosine 5'-monophosphate phosphohydrolase, EC 3.1.3.5
   H2O + GMP -> Phosphate + Guanosine  (cytosol)
   Genes: MCRO_RS00765
   KEGG R01227

11. ATP:GMP phosphotransferase, EC 2.7.4.8
   ATP + H+ + GMP <-> ADP + GDP  (cytosol)
   Genes: MCRO_RS01515
   KEGG R00332

12. inosine:phosphate alpha-D-ribosyltransferase, EC 2.4.2.1, 2.4.2.15
   Phosphate + Inosine <-> HYXN + Ribose 1-phosphate  (cytosol)
   Genes: MCRO_RS01200
   KEGG R01863

13. IMP:diphosphate phospho-D-ribosyltransferase, EC 2.4.2.8
   PRPP + HYXN -> PPi + H+ + IMP  (cytosol)
   Genes: MCRO_RS01075
   KEGG R01132

14. Inosine 5'-monophosphate phosphohydrolase, EC 3.1.3.5, 3.1.3.99
   H2O + IMP -> Phosphate + Inosine  (cytosol)
   Genes: MCRO_RS00765
   KEGG R01126

15. AMP aminohydrolase, EC 3.5.4.17, 3.5.4.6
   NH3 + IMP -> H2O + AMP + H+  (cytosol)
   KEGG R00181

16. Deoxyinosine:orthophosphate ribosyltransferase, EC 2.4.2.1, 2.4.2.4
   Phosphate + Deoxyinosine <-> HYXN + deoxyribose-1-phosphate  (cytosol)
   Genes: MCRO_RS01200
   KEGG R02748

17. Xanthosine:orthophosphate ribosyltransferase, EC 2.4.2.-, 2.4.2.1
   Phosphate + Xanthosine <-> XAN + Ribose 1-phosphate  (cytosol)
   Genes: MCRO_RS01200
   KEGG R02297

18. XMP:pyrophosphate phosphoribosyltransferase, EC 2.4.2.22, 2.4.2.8
   PRPP + XAN -> PPi + H+ + XMP  (cytosol)
   Genes: MCRO_RS01075
   KEGG R02142

19. Xanthosine 5'-phosphate phosphohydrolase, EC 3.1.3.5
   H2O + XMP -> Phosphate + Xanthosine  (cytosol)
   Genes: MCRO_RS00765
   KEGG R02719

20. hypoxanthine:NAD+ oxidoreductase, EC 1.17.1.4
   NADH + H+ + XAN -> H2O + NAD + HYXN  (cytosol)
   KEGG R01768

21. 2'-Deoxyadenosine 5'-diphosphate:oxidized-thioredoxin 2'-oxidoreductase, EC 1.17.4.1
   ADP + trdrd -> H2O + dADP + trdox  (cytosol)
   Genes: MCRO_RS03810 and MCRO_RS03805 and MCRO_RS03800
   KEGG R02017

22. ATP:dAMP phosphotransferase, EC 2.7.4.11, 2.7.4.3
   ATP + H+ + dAMP <-> ADP + dADP  (cytosol)
   Genes: MCRO_RS00725
   KEGG R01547

23. 2'-Deoxyguanosine 5'-diphosphate:oxidized-thioredoxin 2'-oxidoreductase, EC 1.17.4.1
   GDP + trdrd -> H2O + dGDP + trdox  (cytosol)
   Genes: MCRO_RS03810 and MCRO_RS03805 and MCRO_RS03800
   KEGG R02019

24. ATP:(d)GMP phosphotransferase, EC 2.7.4.12, 2.7.4.8
   ATP + H+ + dGMP <-> ADP + dGDP  (cytosol)
   Genes: MCRO_RS01515
   KEGG R02090

25. ATP:carbamate phosphotransferase, EC 2.7.2.2
   ATP + CO2 + NH3 <-> ADP + 2 H+ + Carbamoylphosphate  (cytosol)
   Genes: MCRO_RS03190
   KEGG R00150

26. xanthine:NAD+ oxidoreductase, EC 1.1.1.204, 1.17.1.4
   NADH + H+ + Urate -> H2O + NAD + XAN  (cytosol)
   KEGG R02103

27. Ribose-5-phosphate:ammonia ligase (ADP-forming), EC 6.3.4.7
   ATP + NH3 + ribose-5-phosphate -> ADP + Phosphate + H+ + 5-Phosphoribosylamine  (cytosol)
   KEGG R01053

28. 5-Phospho-D-ribosylamine:glycine ligase (ADP-forming), EC 6.3.4.13
   ATP + Glycine + 5-Phosphoribosylamine -> ADP + Phosphate + H+ + GAR  (cytosol)
   KEGG R04144

29. 10-Formyltetrahydrofolate:5'-phosphoribosylglycinamide formyltransferase, EC 2.1.2.2
   10-Formyltetrahydrofolate + GAR -> H+ + Tetrahydrofolate + N-Formyl-GAR  (cytosol)
   KEGG R04325

30. 5'-Phosphoribosylformylglycinamide:L-glutamine amido-ligase (ADP-forming), EC 6.3.5.3
   H2O + ATP + L-Glutamine + N-Formyl-GAR -> ADP + Phosphate + L-Glutamate + H+ + 5'-Phosphoribosylformylglycinamidine  (cytosol)
   KEGG R04463

31. 2-(Formamido)-N1-(5-phosphoribosyl)acetamidine cyclo-ligase (ADP-forming), EC 6.3.3.1
   ATP + 5'-Phosphoribosylformylglycinamidine -> ADP + Phosphate + H+ + AIR  (cytosol)
   KEGG R04208

32. (S)-ureidoglycolate amidohydrolase (decarboxylating), EC 3.5.1.116, 3.5.3.19
   CO2 + 2 NH3 + Glyoxalate -> H2O + 2 H+ + Ureidoglycolate  (cytosol)
   KEGG R00469

33. 2'-Deoxyguanosine 5'-monophosphate phosphohydrolase, EC 3.1.3.5
   H2O + dGMP -> Phosphate + Deoxyguanosine  (cytosol)
   Genes: MCRO_RS00765
   KEGG R01968

34. ATP:deoxyguanosine 5'-phosphotransferase, EC 2.7.1.113
   ATP + Deoxyguanosine <-> ADP + H+ + dGMP  (cytosol)
   Genes: MCRO_RS02155 and MCRO_RS02150
   KEGG R01967

35. ATP:deoxyadenosine 5'-phosphotransferase, EC 2.7.1.76
   ATP + Deoxyadenosine <-> ADP + H+ + dAMP  (cytosol)
   Genes: MCRO_RS02155 and MCRO_RS02150
   KEGG R02089

36. 2'-Deoxyadenosine 5'-monophosphate phosphohydrolase, EC 3.1.3.5
   H2O + dAMP -> Phosphate + Deoxyadenosine  (cytosol)
   Genes: MCRO_RS00765
   KEGG R02088

Genes: MCRO_RS01075, MCRO_RS01200, MCRO_RS00725, MCRO_RS00765, MCRO_RS02155, MCRO_RS02150, MCRO_RS00085, MCRO_RS01515, MCRO_RS03810, MCRO_RS03805, MCRO_RS03800, MCRO_RS03190

Subsystem: Purine metabolism